A KEGG organism pathway
Organism: Neorhizobium galegae bv. orientalis HAMBI 540 (Prokaryotes > Bacteria > Alphaproteobacteria > Neorhizobium)
Genes are placed on KEGG's reference pathway by orthology. The organism may not use every step.

## Reaction sequence 1
1. UDP-glucose => UDP-glucuronate. UDP-glucose + H2O + 2 NAD+ <=> UDP-glucuronate + 2 NADH + 2 H+ (R00286, EC 1.1.1.22). Catalysed by UDPglucose 6-dehydrogenase: rkpK (RG540_CH12830).
2. UDP-glucuronate <=> UDP-D-galacturonate (R01385, EC 5.1.3.6). Catalysed by UDP-glucuronate 4-epimerase: RG540_CH43570.

## Further reactions
* L-Gulonate <=> L-Gulono-1,4-lactone. L-Gulono-1,4-lactone + H2O <=> L-Gulonate (R02933, EC 3.1.1.17). Catalysed by gluconolactonase: RG540_PA08060, RG540_PA13970.
* L-Galactose => L-Galactono-1,4-lactone. L-Galactose + NAD+ <=> L-Galactono-1,4-lactone + NADH + H+ (R07675, EC 1.1.1.122). Catalysed by D-threo-aldose 1-dehydrogenase: RG540_PA05060, RG540_CH27110.
* D-Glucuronolactone <=> D-Glucarate. D-Glucuronolactone + NAD+ + 2 H2O <=> D-Glucarate + NADH + H+ (R02957, EC 1.2.1.3). Catalysed by aldehyde dehydrogenase (NAD+): RG540_PA08390, RG540_CH19430, RG540_CH28640.
* D-Glucarate <=> 5-Dehydro-4-deoxy-D-glucarate. D-Glucarate <=> 5-Dehydro-4-deoxy-D-glucarate + H2O (R02752, EC 4.2.1.40). Catalysed by glucarate dehydratase: RG540_PA13190.
* 5-Dehydro-4-deoxy-D-glucarate <=> 2,5-Dioxopentanoate. 5-Dehydro-4-deoxy-D-glucarate <=> 2,5-Dioxopentanoate + H2O + CO2 (R02279, EC 4.2.1.41). Catalysed by 5-dehydro-4-deoxyglucarate dehydratase: RG540_CH35280, RG540_CH23320.
* 2,5-Dioxopentanoate <=> 2-Oxoglutarate. 2,5-Dioxopentanoate + NADP+ + H2O <=> 2-Oxoglutarate + NADPH + H+ (R00264, EC 1.2.1.3). Catalysed by aldehyde dehydrogenase (NAD+): RG540_PA08390, RG540_CH19430, RG540_CH28640.
* D-Glucarate <=> 2-Dehydro-3-deoxy-D-glucarate. D-Glucarate <=> 2-Dehydro-3-deoxy-D-glucarate + H2O (R08056, EC 4.2.1.40). Catalysed by glucarate dehydratase: RG540_PA13190.
* D-Galacturonate => D-Galactaro-1,5-lactone. D-Galacturonate + NAD+ <=> D-Galactaro-1,5-lactone + NADH + H+ (R10841, EC 1.1.1.203). Catalysed by uronate dehydrogenase: RG540_CH23300, RG540_CH35260, RG540_CH35300, RG540_PA09460.
* D-Galactaro-1,5-lactone <=> D-Galactaro-1,4-lactone (R10846, EC 5.4.1.4). Catalysed by D-galactarolactone isomerase: RG540_CH23340.
* D-Galactaro-1,4-lactone <=> 5-Dehydro-4-deoxy-D-glucarate (R10847, EC 5.5.1.27). Catalysed by D-galactarolactone cycloisomerase: RG540_CH23330.

This pathway is Ascorbate and aldarate metabolism - Neorhizobium galegae bv. orientalis HAMBI 540.
KEGG pathway ngg00053
Class: Metabolism > Carbohydrate metabolism

## Modules complete in this genome
* UDP-GlcA/GalA biosynthesis, UDP-Glc => UDP-GlcA => UDP-GalA (M00999)
